Cardiolipin Biosynthesis CL(14:0/18:1(9Z)/22:6(4Z,7Z,10Z,13Z,16Z,19Z)/22:6(4Z,7Z,10Z,13Z,16Z,19Z)) (SMP0201011)

Organism: Homo sapiens
Category: Metabolite Pathway / Metabolic

Description
Cardiolipin (CL) is an important component of the inner mitochondrial membrane where it constitutes about 20% of the total lipid composition. It is essential for the optimal function of numerous enzymes that are involved in mitochondrial energy metabolism (Wikipedia). Cardiolipin biosynthesis occurs mainly in the mitochondria, but there also exists an alternative synthesis route for CDP-diacylglycerol that takes place in the endoplasmic reticulum. This second route may supplement this pathway. All membrane-localized enzymes are coloured dark green in the image. First, dihydroxyacetone phosphate (or glycerone phosphate) from glycolysis is used by the cytosolic enzyme glycerol-3-phosphate dehydrogenase [NAD(+)] to synthesize sn-glycerol 3-phosphate. Second, the mitochondrial outer membrane enzyme glycerol-3-phosphate acyltransferase esterifies an acyl-group to the sn-1 position of sn-glycerol 3-phosphate to form 1-acyl-sn-glycerol 3-phosphate (lysophosphatidic acid or LPA). Third, the enzyme 1-acyl-sn-glycerol-3-phosphate acyltransferase converts LPA into phosphatidic acid (PA or 1,2-diacyl-sn-glycerol 3-phosphate) by esterifying an acyl-group to the sn-2 position of the glycerol backbone. PA is then transferred to the inner mitochondrial membrane to continue cardiolipin synthesis. Fourth, magnesium-dependent phosphatidate cytidylyltransferase catalyzes the conversion of PA into CDP-diacylglycerol. Fifth, CDP-diacylglycerol--glycerol-3-phosphate 3-phosphatidyltransferase synthesizes phosphatidylglycerophosphate (PGP). Sixth, phosphatidylglycerophosphatase and protein-tyrosine phosphatase dephosphorylates PGP to form phosphatidylglycerol (PG). Last, cardiolipin synthase catalyzes the synthesis of cardiolipin by transferring a phosphatidyl group from a second CDP-diacylglycerol to PG. It requires a divalent metal cation cofactor.

Reactions among these elements
1. Dihydroxyacetone phosphate + NADH => Glycerol 3-phosphate + NAD; enzyme: Glycerol-3-phosphate dehydrogenase [NAD(+)], cytoplasmic (GPD1)
2. CDP-DG(14:0/18:1(9Z)) + Glycerol 3-phosphate => PGP(14:0/18:1(9Z)) + Cytidine monophosphate; enzyme: CDP-diacylglycerol--glycerol-3-phosphate 3-phosphatidyltransferase, mitochondrial
3. Tetradecanoyl-CoA  + Glycerol 3-phosphate => Coenzyme A + LysoPA(14:0/0:0); enzyme: Glycerol-3-phosphate acyltransferase (GPAM), glycerol-3-phosphate acyltransferase
4. LysoPA(14:0/0:0) + Oleoyl-CoA => Coenzyme A + PA(14:0/18:1(9Z)); enzyme: 1-Acyl-sn-glycerol-3-phosphate acyltransferase epsilon

Proteins
Glycerol-3-phosphate dehydrogenase [NAD(+)], cytoplasmic (GPD1, P21695); 1-Acyl-sn-glycerol-3-phosphate acyltransferase epsilon (AGPAT5, Q9NUQ2); Phosphatidate cytidylyltransferase 2 (CDS2, O95674); CDP-diacylglycerol--glycerol-3-phosphate 3-phosphatidyltransferase, mitochondrial (PGS1, Q32NB8); Phosphatidylglycerophosphatase and protein-tyrosine phosphatase 1 (PTPMT1, Q8WUK0); Cardiolipin synthase (CRLS1, Q9UJA2); Glycerol-3-phosphate acyltransferase

Genes in the diagram
GPAM

Metabolites
CDP-DG(14:0/18:1(9Z)); CDP-DG(22:6(4Z,7Z,10Z,13Z,16Z,19Z)/22:6(4Z,7Z,10Z,13Z,16Z,19Z)); Coenzyme A; Cytidine monophosphate; Cytidine triphosphate; Dihydroxyacetone phosphate; Glycerol 3-phosphate; Hydrogen Ion; LysoPA(14:0/0:0); NAD; NADH; Oleoyl-CoA; PA(14:0/18:1(9Z)); PG(16:0/16:0); PGP(14:0/18:1(9Z)); Phosphate; Pyrophosphate; Tetradecanoyl-CoA ; Water

References
PMID 16678169, PMID 21173190, PMID 22409430, PMID 18238778, PMID 16460752, PMID 24549054, PMID 7772607, PMID 14702039, PMID 17974005